Biosynthesis of amino acids - Mycoplasmopsis phocirhinis
KEGG pathway mphi01230
Organism: Mycoplasmopsis phocirhinis (Prokaryotes > Bacteria > Mycoplasmatota > Mycoplasmopsis)
Genes are placed on KEGG's reference pathway by orthology. The organism may not use every step.
Only part of this genome's gene assignments is listed here.
Class: Pathway map

## Reactions
- Glycerone phosphate <=> D-Glyceraldehyde 3-phosphate. D-Glyceraldehyde 3-phosphate <=> Glycerone phosphate (R01015, EC 5.3.1.1). Catalysed by triosephosphate isomerase (TIM): EG856_01185.
- D-Glyceraldehyde 3-phosphate <=> 3-Phospho-D-glyceroyl phosphate. D-Glyceraldehyde 3-phosphate + Orthophosphate + NAD+ <=> 3-Phospho-D-glyceroyl phosphate + NADH + H+ (R01061, EC 1.2.1.12). Catalysed by glyceraldehyde 3-phosphate dehydrogenase (phosphorylating): gap (EG856_02110).
- Phosphoenolpyruvate => Pyruvate. ATP + Pyruvate <=> ADP + Phosphoenolpyruvate (R00200, EC 2.7.1.40). Catalysed by pyruvate kinase: pyk (EG856_01300).
- D-Fructose 1,6-bisphosphate <=> D-Glyceraldehyde 3-phosphate. D-Fructose 1,6-bisphosphate <=> Glycerone phosphate + D-Glyceraldehyde 3-phosphate (R01068, EC 4.1.2.13). Catalysed by fructose-bisphosphate aldolase, class II: fba (EG856_02570).
- L-Aspartate => L-Asparagine. ATP + L-Aspartate + Ammonia <=> AMP + Diphosphate + L-Asparagine (R00483, EC 6.3.1.1). Catalysed by aspartate--ammonia ligase: EG856_00280.

## Modules complete in this genome
- Glycolysis, core module involving three-carbon compounds (M00002)
